One subsystem of Path2Models BMID000000142480, a genome-scale metabolic model of Ruminococcus bromii L2-63: 18 reactions and 17 genes.
The model assigns no subsystems; reactions are grouped by the KEGG pathway of their KEGG reaction, so a group may be only a fragment of its pathway. Arrows are two-way because the pipeline did not curate directions.

- H2O + L-glutamine zwitterion + 5-phosphoribosyl diphosphate <=> diphosphate(3-) + 5-phosphonato-D-ribosylaminium(1-) + L-glutamate in the intracellular. 5-phosphoribosylamine:diphosphate phospho-alpha-D-ribosyltransferase (glutamate-amidating) (EC 2.4.2.14), encoded by RBR_15760. KEGG R01072.
- H2O + 2 ATP + L-glutamine zwitterion + bicarbonate <=> 2 H(+) + carbamoyl phosphate(2-) + 2 ADP + L-glutamate + phosphate in the intracellular. hydrogen-carbonate:L-glutamine amido-ligase (ADP-forming, carbamate-phosphorylating) (EC 6.3.5.5), encoded by RBR_01360 or RBR_01370. KEGG R00575.
- H(+) + N-carbamoyl-L-aspartate(2-) + phosphate <=> carbamoyl phosphate(2-) + L-aspartate(1-) in the intracellular. carbamoyl-phosphate:L-aspartate carbamoyltransferase (EC 2.1.3.2), encoded by RBR_14940. KEGG R01397.
- H(+) + IMP(2-) + L-aspartate(1-) + GTP <=> 2 H(+) + GDP(2-) + N(6)-(1,2-dicarboxylatoethyl)-AMP(4-) + phosphate in the intracellular. IMP:L-aspartate ligase (GDP-forming) (EC 6.3.4.4), encoded by RBR_17000. KEGG R01135.
- AMP + fumarate(2-) <=> N(6)-(1,2-dicarboxylatoethyl)-AMP(4-) in the intracellular. N6-(1,2-dicarboxyethyl)AMP AMP-lyase (fumarate-forming) (EC 4.3.2.2), encoded by RBR_17010. KEGG R01083.
- H2O + ATP + L-glutamine zwitterion + L-aspartate(1-) <=> H(+) + diphosphate(3-) + AMP + L-asparagine zwitterion + L-glutamate in the intracellular. L-aspartate:L-glutamine amido-ligase (AMP-forming) (EC 6.3.5.4), encoded by RBR_05330 or RBR_19500 or RBR_03730 or RBR_01290 or RBR_04380. KEGG R00578.
- NH4(+) + L-aspartate(1-) <=> L-asparagine zwitterion + H2O in the intracellular. L-Asparagine amidohydrolase (EC 3.5.1.1, 3.5.1.38, 3.5.5.4), encoded by RBR_03730 or RBR_05330 or RBR_19500. KEGG R00485.
- H(+) + diphosphate(3-) + AMP + L-asparagine zwitterion <=> NH4(+) + ATP + L-aspartate(1-) in the intracellular. L-aspartate:ammonia ligase (AMP-forming) (EC 6.3.1.1, 6.3.5.4), encoded by RBR_03730 or RBR_05330 or RBR_19500. KEGG R00483.
- H2O + dioxygen + L-aspartate(1-) <=> NH4(+) + hydrogen peroxide + oxaloacetate in the intracellular. L-Aspartic acid:oxygen oxidoreductase (deaminating) (EC 1.4.3.15, 1.4.3.16, 1.4.3.2), encoded by RBR_10260. KEGG R00357.
- H2O + NADP(+) + L-glutamate <=> H(+) + NH4(+) + 2-oxoglutarate + NADPH in the intracellular. L-Glutamate:NADP+ oxidoreductase (deaminating) (EC 1.4.1.13, 1.4.1.2, 1.4.1.3, 1.4.1.4), encoded by RBR_15700 or RBR_01290 or RBR_04380. KEGG R00248.
- H(+) + 2-oxoglutarate + L-glutamine zwitterion + NADPH <=> NADP(+) + 2 L-glutamate in the intracellular. L-Glutamate:NADP+ oxidoreductase (transaminating) (EC 1.4.1.13), encoded by RBR_01290 or RBR_04380 or RBR_15700 or RBR_05330 or RBR_19500. KEGG R00114.
- H(+) + NADH(2-) + 2-oxoglutarate + L-glutamine zwitterion <=> NAD(+) + 2 L-glutamate in the intracellular. L-glutamate:NAD+ oxidoreductase (transaminating) (EC 1.4.1.14), encoded by RBR_01290 or RBR_04380 or RBR_15700 or RBR_05330 or RBR_19500. KEGG R00093.
- H(+) + L-glutamine zwitterion + ADP + phosphate <=> NH4(+) + ATP + L-glutamate in the intracellular. L-Glutamate:ammonia ligase (ADP-forming) (EC 6.3.1.2), encoded by RBR_01310. KEGG R00253.
- L-glutamine zwitterion + beta-D-fructofuranose 6-phosphate(2-) <=> 2-ammonio-2-deoxy-D-glucopyranose 6-phosphate(1-) + L-glutamate in the intracellular. L-glutamine:D-fructose-6-phosphate isomerase (deaminating) (EC 2.6.1.16), encoded by RBR_04730. KEGG R00768.
- H2O + NAD(+) + L-glutamate <=> H(+) + NADH(2-) + NH4(+) + 2-oxoglutarate in the intracellular. L-glutamate:NAD+ oxidoreductase (deaminating) (EC 1.4.1.2, 1.4.1.3, 1.4.1.4), encoded by RBR_15700 or RBR_01290 or RBR_04380. KEGG R00243.
- H2O + L-glutamine zwitterion <=> NH4(+) + L-glutamate in the intracellular. L-Glutamine amidohydrolase (EC 1.4.1.13, 1.4.7.1, 3.5.1.2, 3.5.1.38, 4.3.3.6, 6.3.5.4, 6.3.5.5), encoded by RBR_01310. KEGG R00256.
- H(+) + diphosphate(3-) + AMP + (N(omega)-L-arginino)succinate(1-) <=> L-citrulline zwitterion + ATP + L-aspartate(1-) in the intracellular. L-Citrulline:L-aspartate ligase (AMP-forming) (EC 6.3.4.5), encoded by RBR_06750. KEGG R01954.
- L-argininium(1+) + fumarate(2-) <=> (N(omega)-L-arginino)succinate(1-) in the intracellular. 2-(Nomega-L-arginino)succinate arginine-lyase (fumarate-forming) (EC 4.3.2.1), encoded by RBR_06740. KEGG R01086.

Genes: RBR_15760, RBR_17010, RBR_17000, RBR_01360, RBR_01370, RBR_14940, RBR_05330, RBR_19500, RBR_03730, RBR_01290, RBR_04380, RBR_10260, RBR_06750, RBR_06740, RBR_15700, RBR_01310, RBR_04730

Subsystem: Alanine, aspartate and glutamate metabolism